Cardiolipin Biosynthesis CL(18:1(9Z)/20:5(5Z,8Z,11Z,14Z,17Z)/20:5(5Z,8Z,11Z,14Z,17Z)/22:5(4Z,7Z,10Z,13Z,16Z)) (SMP0215866, PW217559)

Organism: Homo sapiens
Category: Metabolite Pathway / Metabolic

Description
Cardiolipin (CL) is an important component of the inner mitochondrial membrane where it constitutes about 20% of the total lipid composition. It is essential for the optimal function of numerous enzymes that are involved in mitochondrial energy metabolism (Wikipedia). Cardiolipin biosynthesis occurs mainly in the mitochondria, but there also exists an alternative synthesis route for CDP-diacylglycerol that takes place in the endoplasmic reticulum. This second route may supplement this pathway. All membrane-localized enzymes are coloured dark green in the image. First, dihydroxyacetone phosphate (or glycerone phosphate) from glycolysis is used by the cytosolic enzyme glycerol-3-phosphate dehydrogenase [NAD(+)] to synthesize sn-glycerol 3-phosphate. Second, the mitochondrial outer membrane enzyme glycerol-3-phosphate acyltransferase esterifies an acyl-group to the sn-1 position of sn-glycerol 3-phosphate to form 1-acyl-sn-glycerol 3-phosphate (lysophosphatidic acid or LPA). Third, the enzyme 1-acyl-sn-glycerol-3-phosphate acyltransferase converts LPA into phosphatidic acid (PA or 1,2-diacyl-sn-glycerol 3-phosphate) by esterifying an acyl-group to the sn-2 position of the glycerol backbone. PA is then transferred to the inner mitochondrial membrane to continue cardiolipin synthesis. Fourth, magnesium-dependent phosphatidate cytidylyltransferase catalyzes the conversion of PA into CDP-diacylglycerol. Fifth, CDP-diacylglycerol--glycerol-3-phosphate 3-phosphatidyltransferase synthesizes phosphatidylglycerophosphate (PGP). Sixth, phosphatidylglycerophosphatase and protein-tyrosine phosphatase dephosphorylates PGP to form phosphatidylglycerol (PG). Last, cardiolipin synthase catalyzes the synthesis of cardiolipin by transferring a phosphatidyl group from a second CDP-diacylglycerol to PG. It requires a divalent metal cation cofactor.

Proteins
Glycerol-3-phosphate dehydrogenase [NAD(+)], cytoplasmic (GPD1, P21695); 1-Acyl-sn-glycerol-3-phosphate acyltransferase epsilon (AGPAT5, Q9NUQ2); Phosphatidate cytidylyltransferase 2 (CDS2, O95674); CDP-diacylglycerol--glycerol-3-phosphate 3-phosphatidyltransferase, mitochondrial (PGS1, Q32NB8); Phosphatidylglycerophosphatase and protein-tyrosine phosphatase 1 (PTPMT1, Q8WUK0); Glycerol-3-phosphate acyltransferase

Genes in the diagram
GPAM

Metabolites
CDP-DG(18:1(9Z)/20:5(5Z,8Z,11Z,14Z,17Z)); Coenzyme A; Cytidine monophosphate; Cytidine triphosphate; Dihydroxyacetone phosphate; Eicosapentaenoyl-CoA; Glycerol 3-phosphate; Hydrogen Ion; LysoPA(18:1(9Z)/0:0); NAD; NADH; Oleoyl-CoA; PA(18:1(9Z)/20:5(5Z,8Z,11Z,14Z,17Z)); PG(16:0/16:0); PGP(18:1(9Z)/20:5(5Z,8Z,11Z,14Z,17Z)); Phosphate; Pyrophosphate; Water

Reactions among these elements
1. Dihydroxyacetone phosphate + NADH => Glycerol 3-phosphate + NAD; catalyst: Glycerol-3-phosphate dehydrogenase [NAD(+)], cytoplasmic (GPD1)
2. CDP-DG(18:1(9Z)/20:5(5Z,8Z,11Z,14Z,17Z)) + Glycerol 3-phosphate => PGP(18:1(9Z)/20:5(5Z,8Z,11Z,14Z,17Z)) + Cytidine monophosphate; catalyst: CDP-diacylglycerol--glycerol-3-phosphate 3-phosphatidyltransferase, mitochondrial
3. Oleoyl-CoA + Glycerol 3-phosphate => Coenzyme A + LysoPA(18:1(9Z)/0:0); catalyst: Glycerol-3-phosphate acyltransferase (GPAM), glycerol-3-phosphate acyltransferase
4. LysoPA(18:1(9Z)/0:0) + Eicosapentaenoyl-CoA => Coenzyme A + PA(18:1(9Z)/20:5(5Z,8Z,11Z,14Z,17Z)); catalyst: 1-Acyl-sn-glycerol-3-phosphate acyltransferase epsilon

References
PMID 16678169, PMID 21173190, PMID 22409430, PMID 16460752, PMID 24549054, PMID 7772607, PMID 14702039, PMID 17974005